Pathway: Lipoic acid metabolism - Salmonella enterica subsp. enterica serovar Paratyphi C
KEGG pathway sei00785
Organism: Salmonella enterica subsp. enterica serovar Paratyphi C (Prokaryotes > Bacteria > Enterobacteria > Salmonella)
The steps and any description are KEGG's general ones. This genome's genes are matched to them by orthology.
Class: Metabolism > Metabolism of cofactors and vitamins

## Lipoic acid biosynthesis, plants and bacteria, octanoyl-ACP => dihydrolipoyl-E2/H (module M00881, complete in this genome)
Step 1: Octanoyl-[acp] => [Lipoyl-carrier protein E2]-N6-octanoyl-L-lysine. Octanoyl-[acp] + Lipoyl-carrier protein E2 <=> [Lipoyl-carrier protein E2]-N6-octanoyl-L-lysine + Acyl-carrier protein (R12427, EC 2.3.1.181). Catalysed by lipoyl(octanoyl) transferase: lipB (SPC_0651).
Step 2: [Lipoyl-carrier protein E2]-N6-octanoyl-L-lysine => Enzyme N6-(dihydrolipoyl)lysine. [Lipoyl-carrier protein E2]-N6-octanoyl-L-lysine + [Fe-S] cluster scaffold protein carrying a [4Fe-4S]2+ cluster + 2 S-Adenosyl-L-methionine + 2 Reduced [2Fe-2S] ferredoxin + 8 H+ <=> Enzyme N6-(dihydrolipoyl)lysine + [Fe-S] cluster scaffold protein + 2 Hydrogen sulfide + 4 Fe2+ + 2 L-Methionine + 2 5'-Deoxyadenosine + 2 Oxidized [2Fe-2S] ferredoxin (R12423, EC 2.8.1.8). Catalysed by lipoyl synthase: lipA (SPC_0648).
Step 3: From the substrate of step 1: Octanoyl-[acp] => [Glycine cleavage system H]-N6-octanoyl-L-lysine. Octanoyl-[acp] + Glycine cleavage system H <=> [Glycine cleavage system H]-N6-octanoyl-L-lysine + Acyl-carrier protein (R12428, EC 2.3.1.181). Catalysed by lipoyl(octanoyl) transferase: lipB.
Step 4: [Glycine cleavage system H]-N6-octanoyl-L-lysine => Dihydrolipoylprotein. [Glycine cleavage system H]-N6-octanoyl-L-lysine + [Fe-S] cluster scaffold protein carrying a [4Fe-4S]2+ cluster + 2 S-Adenosyl-L-methionine + 2 Reduced [2Fe-2S] ferredoxin + 8 H+ <=> Dihydrolipoylprotein + [Fe-S] cluster scaffold protein + 2 Hydrogen sulfide + 4 Fe2+ + 2 L-Methionine + 2 5'-Deoxyadenosine + 2 Oxidized [2Fe-2S] ferredoxin (R12424, EC 2.8.1.8). Catalysed by lipoyl synthase: lipA.

## Pyruvate oxidation, pyruvate => acetyl-CoA (module M00307, complete in this genome)
Step 1: Pyruvate + Thiamin diphosphate => 2-(alpha-Hydroxyethyl)thiamine diphosphate. Pyruvate + Thiamin diphosphate <=> 2-(alpha-Hydroxyethyl)thiamine diphosphate + CO2 (R00014, EC 1.2.4.1). Catalysed by pyruvate dehydrogenase E1 component: aceE (SPC_0163).
Step 2: 2-(alpha-Hydroxyethyl)thiamine diphosphate + Enzyme N6-(lipoyl)lysine <=> [Dihydrolipoyllysine-residue acetyltransferase] S-acetyldihydrolipoyllysine + Thiamin diphosphate (R03270, EC 1.2.4.1). Catalysed by pyruvate dehydrogenase E1 component: aceE.
Step 3: [Dihydrolipoyllysine-residue acetyltransferase] S-acetyldihydrolipoyllysine => Acetyl-CoA + Enzyme N6-(dihydrolipoyl)lysine. Acetyl-CoA + Enzyme N6-(dihydrolipoyl)lysine <=> CoA + [Dihydrolipoyllysine-residue acetyltransferase] S-acetyldihydrolipoyllysine (R02569, EC 2.3.1.12). Catalysed by pyruvate dehydrogenase E2 component (dihydrolipoyllysine-residue acetyltransferase): aceF (SPC_0164).
  Alternative to steps 1-3: Pyruvate => Acetyl-CoA. Pyruvate + CoA + NAD+ <=> Acetyl-CoA + CO2 + NADH + H+ (R00209, EC 1.2.1.104). Catalysed by pyruvate dehydrogenase E1 component: aceE; pyruvate dehydrogenase E2 component (dihydrolipoyllysine-residue acetyltransferase): aceF. Alternatively: 2 Reduced ferredoxin + Acetyl-CoA + CO2 + 2 H+ <=> 2 Oxidized ferredoxin + Pyruvate + CoA (R01196, EC 1.2.7.1). Catalysed by pyruvate-ferredoxin/flavodoxin oxidoreductase: nifJ (SPC_2084). Alternatively: Pyruvate + CoA + Oxidized flavodoxin <=> Acetyl-CoA + CO2 + Reduced flavodoxin (R10866, EC 1.2.8.1). Catalysed by pyruvate-ferredoxin/flavodoxin oxidoreductase: nifJ.
Step 4: Enzyme N6-(dihydrolipoyl)lysine <=> Enzyme N6-(lipoyl)lysine. Reaction R07618. No gene is listed for this step.

## Glycine cleavage system (module M00621, partly present)
Step 1: Glycine + Lipoylprotein <=> [Protein]-S8-aminomethyldihydrolipoyllysine + CO2 (R03425, EC 1.4.4.2). Catalysed by glycine cleavage system P protein (glycine dehydrogenase): gcvP (SPC_3113).
Step 2: [Protein]-S8-aminomethyldihydrolipoyllysine + Tetrahydrofolate <=> Dihydrolipoylprotein + 5,10-Methylenetetrahydrofolate + Ammonia (R04125, EC 2.1.2.10). Catalysed by glycine cleavage system T protein (aminomethyltransferase): gcvT (SPC_3115).
Step 3: Dihydrolipoylprotein <=> Lipoylprotein. Reaction R03815. No gene is listed for this step.
Step 4: From the substrate of step 2: Glycine + Tetrahydrofolate => Ammonia + 5,10-Methylenetetrahydrofolate. Glycine + Tetrahydrofolate + NAD+ <=> 5,10-Methylenetetrahydrofolate + Ammonia + CO2 + NADH + H+ (R01221, EC 1.4.1.27). Catalysed by glycine cleavage system P protein (glycine dehydrogenase): gcvP; glycine cleavage system T protein (aminomethyltransferase): gcvT; glycine cleavage system H protein: gcvH (SPC_3114).

## Further reactions
  2-Oxoglutarate + Thiamin diphosphate => 3-Carboxy-1-hydroxypropyl-ThPP. 2-Oxoglutarate + Thiamin diphosphate <=> 3-Carboxy-1-hydroxypropyl-ThPP + CO2 (R00621, EC 1.2.4.2). Catalysed by 2-oxoglutarate dehydrogenase E1 component: sucA (SPC_0733).
  3-Carboxy-1-hydroxypropyl-ThPP + Enzyme N6-(lipoyl)lysine <=> [Dihydrolipoyllysine-residue succinyltransferase] S-succinyldihydrolipoyllysine + Thiamin diphosphate (R03316, EC 1.2.4.2). Catalysed by 2-oxoglutarate dehydrogenase E1 component: sucA.
  [Dihydrolipoyllysine-residue succinyltransferase] S-glutaryldihydrolipoyllysine => Enzyme N6-(dihydrolipoyl)lysine + Glutaryl-CoA. Glutaryl-CoA + Enzyme N6-(dihydrolipoyl)lysine <=> CoA + [Dihydrolipoyllysine-residue succinyltransferase] S-glutaryldihydrolipoyllysine (R02571, EC 2.3.1.61). Catalysed by 2-oxoglutarate dehydrogenase E2 component (dihydrolipoamide succinyltransferase): sucB (SPC_0734).
  [Dihydrolipoyllysine-residue succinyltransferase] S-succinyldihydrolipoyllysine => Succinyl-CoA + Enzyme N6-(dihydrolipoyl)lysine. Succinyl-CoA + Enzyme N6-(dihydrolipoyl)lysine <=> CoA + [Dihydrolipoyllysine-residue succinyltransferase] S-succinyldihydrolipoyllysine (R02570, EC 2.3.1.61). Catalysed by 2-oxoglutarate dehydrogenase E2 component (dihydrolipoamide succinyltransferase): sucB.
  (R)-Lipoate => Lipoyl-AMP. ATP + (R)-Lipoate <=> Diphosphate + Lipoyl-AMP (R07770, EC 6.3.1.20). Catalysed by lipoate---protein ligase: lplA (SPC_4708).
  Octanoic acid => [Lipoyl-carrier protein E2]-N6-octanoyl-L-lysine. ATP + Octanoic acid + Lipoyl-carrier protein E2 <=> [Lipoyl-carrier protein E2]-N6-octanoyl-L-lysine + AMP + Diphosphate (R12429, EC 6.3.1.20). Catalysed by lipoate---protein ligase: lplA.
  (R)-Lipoate => Lipoylprotein. ATP + (R)-Lipoate + Glycine cleavage system H <=> Lipoylprotein + AMP + Diphosphate (R12433, EC 6.3.1.20). Catalysed by lipoate---protein ligase: lplA.
  Dihydrolipoate => Dihydrolipoyl-AMP. ATP + Dihydrolipoate <=> Dihydrolipoyl-AMP + Diphosphate (R12434). Catalysed by lipoate---protein ligase: lplA.
  (R)-Lipoate => Enzyme N6-(lipoyl)lysine. ATP + (R)-Lipoate + Lipoyl-carrier protein E2 <=> Enzyme N6-(lipoyl)lysine + AMP + Diphosphate (R12449, EC 6.3.1.20). Catalysed by lipoate---protein ligase: lplA.

## Modules complete in this genome
  Pyruvate oxidation, pyruvate => acetyl-CoA (M00307)
  Lipoic acid biosynthesis, plants and bacteria, octanoyl-ACP => dihydrolipoyl-E2/H (M00881)
